Pathway: D-Amino acid metabolism - Palleronia sp. THAF1
KEGG pathway maru00470
Organism: Palleronia sp. THAF1 (Prokaryotes > Bacteria > Alphaproteobacteria > Palleronia)
The steps and any description are KEGG's general ones. This genome's genes are matched to them by orthology.
Class: Metabolism > Metabolism of other amino acids

[Reactions]
- 2,5-Dioxopentanoate => 2-Oxoglutarate. 2,5-Dioxopentanoate + NADP+ + H2O <=> 2-Oxoglutarate + NADPH + H+ (R00264, EC 1.2.1.26). Catalysed by 2,5-dioxopentanoate dehydrogenase: aldH (FIU81_05395).
- D-Arginine => 5-Guanidino-2-oxopentanoate. D-Arginine + Acceptor + H2O <=> 5-Guanidino-2-oxopentanoate + Ammonia + Reduced acceptor (R11018, EC 1.4.99.6). Catalysed by D-arginine dehydrogenase: FIU81_03435.
- D-Ornithine <=> 5-Amino-2-oxopentanoic acid. D-Ornithine + 2-Oxo acid <=> 5-Amino-2-oxopentanoic acid + D-Amino acid (R02459, EC 2.6.1.21). Catalysed by D-alanine transaminase: dat (FIU81_15105).
- D-Arginine <=> 5-Guanidino-2-oxopentanoate. D-Arginine + 2-Oxo acid <=> 5-Guanidino-2-oxopentanoate + D-Amino acid (R02924, EC 2.6.1.21). Catalysed by D-alanine transaminase: dat.
- L-Alanine <=> D-Alanine (R00401, EC 5.1.1.1). Catalysed by alanine racemase: alr (FIU81_04790).
- D-Alanine <=> Pyruvate. D-Alanine + 2-Oxoglutarate <=> Pyruvate + D-Glutamate (R01148, EC 2.6.1.21). Catalysed by D-alanine transaminase: dat.
- D-Alanine => D-Alanyl-D-alanine. ATP + 2 D-Alanine <=> ADP + Orthophosphate + D-Alanyl-D-alanine (R01150, EC 6.3.2.4). Catalysed by D-alanine-D-alanine ligase: ddlB (FIU81_11385).
- D-Alanine <=> Pyruvate. D-Amino acid + Pyruvate <=> 2-Oxo acid + D-Alanine (R01344, EC 2.6.1.21). Catalysed by D-alanine transaminase: dat.
- D-Glutamine => D-Glutamate. D-Glutamine + H2O <=> D-Glutamate + Ammonia (R01579, EC 3.5.1.2). Catalysed by glutaminase: glsA (FIU81_12395); phosphoribosylformylglycinamidine synthase subunit PurQ / glutaminase: purQ (FIU81_09550).
- D-Glutamate => UDP-N-acetylmuramoyl-L-alanyl-D-glutamate. ATP + UDP-N-acetylmuramoyl-L-alanine + D-Glutamate <=> ADP + Orthophosphate + UDP-N-acetylmuramoyl-L-alanyl-D-glutamate (R02783, EC 6.3.2.9). Catalysed by UDP-N-acetylmuramoylalanine--D-glutamate ligase: murD (FIU81_11425).
- L-Glutamate <=> D-Glutamate (R00260, EC 5.1.1.3). Catalysed by glutamate racemase: murI (FIU81_05980).
- D-Phenylalanine <=> Phenylpyruvate. D-Phenylalanine + 2-Oxoglutarate <=> Phenylpyruvate + D-Glutamate (R01582, EC 2.6.1.21). Catalysed by D-alanine transaminase: dat.
- LL-2,6-Diaminoheptanedioate <=> meso-2,6-Diaminoheptanedioate (R02735, EC 5.1.1.7). Catalysed by diaminopimelate epimerase: dapF (FIU81_01095).
- meso-2,6-Diaminoheptanedioate => L-Lysine. meso-2,6-Diaminoheptanedioate <=> L-Lysine + CO2 (R00451, EC 4.1.1.20). Catalysed by diaminopimelate decarboxylase: lysA (FIU81_14015).
- D-Lysine => 6-Amino-2-oxohexanoate. D-Lysine + 2-Oxo acid <=> 6-Amino-2-oxohexanoate + D-Amino acid (R02851, EC 2.6.1.21). Catalysed by D-alanine transaminase: dat.
